A KEGG organism pathway
Organism: Haemophilus influenzae Rd KW20 (serotype d) (Prokaryotes > Bacteria > other Gammaproteobacteria > Haemophilus)
Projected from a reference pathway through KEGG orthologs, so not all of it need apply to this organism.

Reaction sequence 1
1) Phosphoenolpyruvate + D-Erythrose 4-phosphate => 2-Dehydro-3-deoxy-D-arabino-heptonate 7-phosphate. Phosphoenolpyruvate + D-Erythrose 4-phosphate + H2O <=> 2-Dehydro-3-deoxy-D-arabino-heptonate 7-phosphate + Orthophosphate (R01826, EC 2.5.1.54). Catalysed by 3-deoxy-7-phosphoheptulonate synthase: HI_1547.
2) 2-Dehydro-3-deoxy-D-arabino-heptonate 7-phosphate => 3-Dehydroquinate. 2-Dehydro-3-deoxy-D-arabino-heptonate 7-phosphate <=> 3-Dehydroquinate + Orthophosphate (R03083, EC 4.2.3.4). Catalysed by 3-dehydroquinate synthase: HI_0208.
3) 3-Dehydroquinate <=> 3-Dehydroshikimate. 3-Dehydroquinate <=> 3-Dehydroshikimate + H2O (R03084, EC 4.2.1.10). Catalysed by 3-dehydroquinate dehydratase II: HI_0970.
4) 3-Dehydroshikimate <=> Shikimate. Shikimate + NADP+ <=> 3-Dehydroshikimate + NADPH + H+ (R02413, EC 1.1.1.25). Catalysed by shikimate dehydrogenase: HI_0655.
5) Shikimate => Shikimate 3-phosphate. ATP + Shikimate <=> ADP + Shikimate 3-phosphate (R02412, EC 2.7.1.71). Catalysed by shikimate kinase: HI_0207.
6) Shikimate 3-phosphate <=> 5-O-(1-Carboxyvinyl)-3-phosphoshikimate. Phosphoenolpyruvate + Shikimate 3-phosphate <=> Orthophosphate + 5-O-(1-Carboxyvinyl)-3-phosphoshikimate (R03460, EC 2.5.1.19). Catalysed by 3-phosphoshikimate 1-carboxyvinyltransferase: HI_1589.
7) 5-O-(1-Carboxyvinyl)-3-phosphoshikimate => Chorismate. 5-O-(1-Carboxyvinyl)-3-phosphoshikimate <=> Chorismate + Orthophosphate (R01714, EC 4.2.3.5). Catalysed by chorismate synthase: HI_0196.

Reaction sequence 2
1) Chorismate => Anthranilate. Chorismate + Ammonia <=> Anthranilate + Pyruvate + H2O (R00985, EC 4.1.3.27). Catalysed by anthranilate synthase component I: HI_1387; anthranilate synthase component II: HI_1388. Alternatively: Chorismate + L-Glutamine <=> Anthranilate + Pyruvate + L-Glutamate (R00986, EC 4.1.3.27). Catalysed by anthranilate synthase component I: HI_1387; anthranilate synthase component II: HI_1388.
2) Anthranilate <=> N-(5-Phospho-D-ribosyl)anthranilate. N-(5-Phospho-D-ribosyl)anthranilate + Diphosphate <=> Anthranilate + 5-Phospho-alpha-D-ribose 1-diphosphate (R01073, EC 2.4.2.18). Catalysed by anthranilate phosphoribosyltransferase: HI_1389.
3) N-(5-Phospho-D-ribosyl)anthranilate <=> 1-(2-Carboxyphenylamino)-1-deoxy-D-ribulose 5-phosphate (R03509, EC 5.3.1.24). Catalysed by indole-3-glycerol phosphate synthase / phosphoribosylanthranilate isomerase: HI_1389.1.
4) 1-(2-Carboxyphenylamino)-1-deoxy-D-ribulose 5-phosphate <=> Indoleglycerol phosphate. 1-(2-Carboxyphenylamino)-1-deoxy-D-ribulose 5-phosphate <=> Indoleglycerol phosphate + CO2 + H2O (R03508, EC 4.1.1.48). Catalysed by indole-3-glycerol phosphate synthase / phosphoribosylanthranilate isomerase: HI_1389.1.
5) Indoleglycerol phosphate <=> L-Tryptophan. L-Serine + Indoleglycerol phosphate <=> L-Tryptophan + D-Glyceraldehyde 3-phosphate + H2O (R02722, EC 4.2.1.20). Catalysed by tryptophan synthase alpha chain: HI_1432; tryptophan synthase beta chain: HI_1431.

Reaction sequence 3
1) Chorismate <=> Prephenate (R01715, EC 5.4.99.5). Catalysed by chorismate mutase / prephenate dehydratase: HI_1145; chorismate mutase / prephenate dehydrogenase: HI_1290.
2) Prephenate => Phenylpyruvate. Prephenate <=> Phenylpyruvate + H2O + CO2 (R01373, EC 4.2.1.51). Catalysed by chorismate mutase / prephenate dehydratase: HI_1145.
3) Phenylpyruvate <=> L-Phenylalanine. L-Phenylalanine + 2-Oxoglutarate <=> Phenylpyruvate + L-Glutamate (R00694, EC 2.6.1.1, 2.6.1.9). Catalysed by aspartate aminotransferase: HI_1617; histidinol-phosphate aminotransferase: HI_0470, HI_1166.

Reaction sequence 4
1) Chorismate <=> Prephenate. Reaction R01715 (HI_1145, HI_1290), as in step 1 of reaction sequence 3.
2) Prephenate <=> 3-(4-Hydroxyphenyl)pyruvate. Prephenate + NAD+ <=> 3-(4-Hydroxyphenyl)pyruvate + CO2 + NADH + H+ (R01728, EC 1.3.1.12). Catalysed by chorismate mutase / prephenate dehydrogenase: HI_1290.
3) 3-(4-Hydroxyphenyl)pyruvate <=> L-Tyrosine. L-Tyrosine + 2-Oxoglutarate <=> 3-(4-Hydroxyphenyl)pyruvate + L-Glutamate (R00734, EC 2.6.1.1, 2.6.1.9). Catalysed by aspartate aminotransferase: HI_1617; histidinol-phosphate aminotransferase: HI_0470, HI_1166.

Further reactions
* L-Arogenate => L-Phenylalanine. L-Arogenate <=> L-Phenylalanine + H2O + CO2 (R00691, EC 4.2.1.51). Catalysed by chorismate mutase / prephenate dehydratase: HI_1145.
* Indoleglycerol phosphate <=> Indole. Indoleglycerol phosphate <=> Indole + D-Glyceraldehyde 3-phosphate (R02340, EC 4.2.1.20). Catalysed by tryptophan synthase alpha chain: HI_1432; tryptophan synthase beta chain: HI_1431.
* Indole => L-Tryptophan. L-Serine + Indole <=> L-Tryptophan + H2O (R00674, EC 4.2.1.20). Catalysed by tryptophan synthase alpha chain: HI_1432; tryptophan synthase beta chain: HI_1431.

This pathway is Phenylalanine, tyrosine and tryptophan biosynthesis - Haemophilus influenzae Rd KW20 (serotype d).
KEGG pathway hin00400
Class: Metabolism > Amino acid metabolism

Modules complete in this genome
* Shikimate pathway, phosphoenolpyruvate + erythrose-4P => chorismate (M00022)
* Tryptophan biosynthesis, chorismate => tryptophan (M00023)
